Penicillin and cephalosporin biosynthesis in Paenibacillus massiliensis 2301065 = DSM 16942
Subsystem of 1122921.3 (emmamglass/ProbioticsAndWomensHealth), a genome-scale metabolic model of Paenibacillus massiliensis 2301065 = DSM 16942. It holds 3 reactions and 9 genes.
The model file names no subsystems; reactions are grouped by the subsystem or pathway that their identifiers have in BiGG, VMH, KEGG or MetaCyc, so a group may be only a fragment of its pathway.
The model names genes by KEGG entries, such as aab:A4R43_03220. These are probably homologs, not this organism's own genes.

- L-Valine + H2O + 3 ATP + L-Cysteine + L-2-Aminoadipate -> ACV + 3 PPi + 3 AMP + 6 H+ in the cytosol. N-(5-Amino-5-Carboxypentanoyl)-L-Cysteinyl-D-Valine Synthase (EC 6.3.2.26), encoded by aab:A4R43_03220 or sclf:BB341_07790 or amyy:YIM_39185 or sct:SCAT_5684.
- Penam + H2O <-> 6-Aminopenicillanate + Carboxylic acid in the cytosol. Penicillin amidohydrolase (EC 3.5.1.11), encoded by talb:FTW19_10555.
- Cephalosporin C + H2O <-> Deacetylcephalosporin C + Acetate + H+ in the cytosol. Cephalosporin-C acetylhdrolase (EC 3.1.1.41), encoded by pta:HPL003_27290 or ppq:PPSQR21_037410 or bcoh:BC6307_05935 or ppq:PPSQR21_048990.